Leaf272 (apachecolab/GEM-Generation-Pipeline): Arginine and Proline Metabolism
Organism: an organism or community that the file does not name
14 reactions and 11 genes.

reaction | equation | compartment | EC | gene rule | PMID
5'-deoxyadenosine nuclosidase | 5'-Deoxyadenosine + H_2O => 5'-deoxyribose + Adenine | cytosol | - | - | -
Acetylornithine transaminase | N2-Acetyl-L-ornithine + 2-Oxoglutarate <=> N-Acetyl-L-glutamate 5-semialdehyde + L-Glutamate | cytosol | 2.6.1.11 | WP_055970575.1 | -
Glutamate 5-kinase | ATP + L-Glutamate => ADP + L-Glutamate 5-phosphate | cytosol | 2.7.2.11 | WP_056576017.1 | -
Ornithine transaminase | 2-Oxoglutarate + Ornithine <=> L-Glutamate 5-semialdehyde + L-Glutamate | cytosol | 2.6.1.13 | WP_055968371.1 | -
Ornithine transacetylase | N2-Acetyl-L-ornithine + L-Glutamate <=> N-Acetyl-L-glutamate + Ornithine | cytosol | 2.3.1.35 | WP_055970354.1 | -
Acetylglutamate kinase | N-Acetyl-L-glutamate + ATP => N-Acetyl-L-glutamyl 5-phosphate + ADP | cytosol | 2.7.2.8 | WP_082480847.1 | -
Ornithine transacetylase | N2-Acetyl-L-ornithine + L-Glutamate <=> N-Acetyl-L-glutamate + L Ornithine | cytosol | 2.3.1.35 | - | -
Ornithine cyclodeaminase | Ornithine <=> Ammonium + L-Proline | cytosol | 4.3.1.12 | WP_156366950.1 | -
Amidase | Acetamide + H_2O => Acetate + Ammonium | cytosol | 3.5.1.4 | WP_056553639.1 or WP_235497387.1 or WP_235497658.1 | -
Arginine decarboxylase | L-Arginine + H+ => Agmatine + CO_2 | cytosol | 4.1.1.19 | - | -
Agmatine deaminase | Agmatine + H_2O => N-Carbamoylputrescine + Ammonium | cytosol | 3.5.3.12 | - | -
Carbamate kinase | ATP + CO_2 + Ammonium <=> ADP + Carbamoyl phosphate + 2 H+ | cytosol | 2.7.2.2 | - | -
Arginine deiminase | L-Arginine + H_2O => L-Citrulline + Ammonium | cytosol | 3.5.3.6 | WP_055961775.1 | -
Putrescine Transaminase | 2-Oxoglutarate + Putrescine => 4-Aminobutanal + L-Glutamate | cytosol | 2.6.1.29, 2.6.1.82 | WP_056555114.1 | -

Genes: WP_082480847.1, WP_055970575.1, WP_056553639.1, WP_235497387.1, WP_235497658.1, WP_055961775.1, WP_056576017.1, WP_156366950.1, WP_055968371.1, WP_055970354.1, WP_056555114.1